Cardiolipin Biosynthesis CL(i-12:0/i-22:0/i-24:0/i-18:0) (SMP0054610, PW055518)

Organism: Homo sapiens
Category: Disease

Summary:
Cardiolipin (CL) is an important component of the inner mitochondrial membrane where it constitutes about 20% of the total lipid composition. It is essential for the optimal function of numerous enzymes that are involved in mitochondrial energy metabolism. (Wikipedia) Cardiolipin biosynthesis occurs mainly in the mitochondria, but there also exists an alternative synthesis route for CDP-diacylglycerol that takes place in the endoplasmic reticulum. This second route may supplement this pathway. All membrane-localized enzymes are coloured dark green in the image. First, dihydroxyacetone phosphate (or glycerone phosphate) from glycolysis is used by the cytosolic enzyme glycerol-3-phosphate dehydrogenase [NAD(+)] to synthesize sn-glycerol 3-phosphate. Second, the mitochondrial outer membrane enzyme glycerol-3-phosphate acyltransferase esterifies an acyl-group to the sn-1 position of sn-glycerol 3-phosphate to form 1-acyl-sn-glycerol 3-phosphate (lysophosphatidic acid or LPA). Third, the enzyme 1-acyl-sn-glycerol-3-phosphate acyltransferase converts LPA into phosphatidic acid (PA or 1,2-diacyl-sn-glycerol 3-phosphate) by esterifying an acyl-group to the sn-2 position of the glycerol backbone. PA is then transferred to the inner mitochondrial membrane to continue cardiolipin synthesis. Fourth, magnesium-dependent phosphatidate cytidylyltransferase catalyzes the conversion of PA into CDP-diacylglycerol. Fifth, CDP-diacylglycerol--glycerol-3-phosphate 3-phosphatidyltransferase synthesizes phosphatidylglycerophosphate (PGP). Sixth, phosphatidylglycerophosphatase and protein-tyrosine phosphatase dephosphorylates PGP to form phosphatidylglycerol (PG). Last, cardiolipin synthase catalyzes the synthesis of cardiolipin by transferring a phosphatidyl group from a second CDP-diacylglycerol to PG. It requires a divalent metal cation cofactor. Newly synthesized cardiolipins undergo remodeling, a process carried out by the enzyme tafazzin. A mutated tafazzin gene disrupts this post-synthetic remodeling and causes Barth syndrome (BTHS), an X-linked human disease (PMID: 16973164). BTHS patients seem to lack acyl specificity and consequently, many potential cardiolipin species can exist (PMID: 16226238).

Proteins:
Phosphatidate cytidylyltransferase 2 (CDS2, O95674); Cardiolipin synthase (CRLS1, Q9UJA2); CDP-diacylglycerol--glycerol-3-phosphate 3-phosphatidyltransferase, mitochondrial (PGS1, Q32NB8); Glycerol-3-phosphate acyltransferase 1, mitochondrial (GPAM, Q9HCL2); Glycerol-3-phosphate dehydrogenase [NAD(+)], cytoplasmic (GPD1, P21695); Phosphatidylglycerophosphatase and protein-tyrosine phosphatase 1 (PTPMT1, Q8WUK0); 1-acyl-sn-glycerol-3-phosphate acyltransferase epsilon (AGPAT5, Q9NUQ2)

Metabolites:
CDP-DG(i-12:0/i-22:0); CDP-DG(i-24:0/i-18:0); CL(i-12:0/i-22:0/i-24:0/i-18:0); Coenzyme A; Cytidine monophosphate; Cytidine triphosphate; Dihydroxyacetone phosphate; Glycerol 3-phosphate; Hydrogen Ion; Isodocosanoyl-CoA; Isododecanoyl-CoA; LPA(i-12:0/0:0); NAD; NADH; PA(i-12:0/i-22:0); PG(i-12:0/i-22:0); PGP(i-12:0/i-22:0); Phosphate; Pyrophosphate; Water

Reactions:
1. NADH + Dihydroxyacetone phosphate + Hydrogen Ion => NAD + Glycerol 3-phosphate; catalysed by Glycerol-3-phosphate dehydrogenase [NAD(+)], cytoplasmic (GPD1)
2. Isododecanoyl-CoA + Glycerol 3-phosphate => Coenzyme A + LPA(i-12:0/0:0); catalysed by Glycerol-3-phosphate acyltransferase 1, mitochondrial (GPAM)
3. LPA(i-12:0/0:0) + Isodocosanoyl-CoA => Coenzyme A + PA(i-12:0/i-22:0); catalysed by 1-acyl-sn-glycerol-3-phosphate acyltransferase epsilon (AGPAT5)
4. PA(i-12:0/i-22:0) + Cytidine triphosphate => CDP-DG(i-12:0/i-22:0) + Pyrophosphate; catalysed by Phosphatidate cytidylyltransferase 2 (CDS2); EC 2.7.7.41
5. CDP-DG(i-12:0/i-22:0) + Glycerol 3-phosphate => Cytidine monophosphate + PGP(i-12:0/i-22:0); catalysed by CDP-diacylglycerol--glycerol-3-phosphate 3-phosphatidyltransferase, mitochondrial (PGS1); EC 2.7.8.5
6. Water + PGP(i-12:0/i-22:0) => PG(i-12:0/i-22:0) + Phosphate; catalysed by Phosphatidylglycerophosphatase and protein-tyrosine phosphatase 1 (PTPMT1)
7. CDP-DG(i-24:0/i-18:0) + PG(i-12:0/i-22:0) => Cytidine monophosphate + CL(i-12:0/i-22:0/i-24:0/i-18:0); catalysed by Cardiolipin synthase (CRLS1)

Linked pathways:
Glycolysis via Dihydroxyacetone phosphate

References:
PMID 16678169, PMID 21173190, PMID 22409430, PMID 18238778, PMID 16460752, PMID 24549054, PMID 7772607, PMID 14702039, PMID 17974005